One subsystem of Andres (Talon-Jost/SynCom), a genome-scale metabolic model of an organism or community that the file does not name: 23 reactions and 13 genes.

1. L-serine ammonia-lyase, EC 4.3.1.17, 4.2.1.13
   L-Serine => Pyruvate + NH3  (cytosol)
   Genes: gnl_DSMZ_unitig_0_quiver_consensus_1118229_1116856 or gnl_DSMZ_unitig_0_quiver_consensus_6522692_6521319 or gnl_DSMZ_unitig_0_quiver_consensus_6674814_6673315
   KEGG R00220, R00223; MetaNetX MNXR104339

2. pyruvate:pyruvate acetaldehydetransferase (decarboxylating), EC 2.2.1.6, 4.1.3.18
   H+ + 2 Pyruvate => CO2 + ALCTT  (cytosol)
   Genes: (gnl_DSMZ_unitig_0_quiver_consensus_1867799_1866030 or gnl_DSMZ_unitig_0_quiver_consensus_6007914_6006193) and gnl_DSMZ_unitig_0_quiver_consensus_6006188_6005706
   KEGG R00006; MetaNetX MNXR106335

3. 2-Acetolactate pyruvate-lyase (carboxylating), EC 2.2.1.6, 4.1.3.18
   ALCTT + TPP <=> Pyruvate + 2-Hydroxyethyl-ThPP  (cytosol)
   Genes: (gnl_DSMZ_unitig_0_quiver_consensus_1867799_1866030 or gnl_DSMZ_unitig_0_quiver_consensus_6007914_6006193) and gnl_DSMZ_unitig_0_quiver_consensus_6006188_6005706
   KEGG R03050; MetaNetX MNXR107912

4. pyruvate:thiamin diphosphate acetaldehydetransferase (decarboxylating), EC 1.2.4.1
   H+ + Pyruvate + TPP => CO2 + 2-Hydroxyethyl-ThPP  (cytosol)
   Genes: (gnl_DSMZ_unitig_0_quiver_consensus_1867799_1866030 or gnl_DSMZ_unitig_0_quiver_consensus_6007914_6006193) and (gnl_DSMZ_unitig_0_quiver_consensus_2559706_2558714 or gnl_DSMZ_unitig_0_quiver_consensus_2608301_2609287) and (gnl_DSMZ_unitig_0_quiver_consensus_2607208_2608167 or gnl_DSMZ_unitig_0_quiver_consensus_6006188_6005706)
   KEGG R00014; MetaNetX MNXR102428

5. (S)-2-Aceto-2-hydroxybutanoate pyruvate-lyase (carboxylating), EC 2.2.1.6, 4.1.3.18
   2-Hydroxyethyl-ThPP + 2-Oxobutyrate <=> TPP + 2-Aceto-2-hydroxybutanoate  (cytosol)
   Genes: (gnl_DSMZ_unitig_0_quiver_consensus_1867799_1866030 or gnl_DSMZ_unitig_0_quiver_consensus_6007914_6006193) and gnl_DSMZ_unitig_0_quiver_consensus_6006188_6005706

6. (S)-2-Acetolactate pyruvate-lyase (carboxylating), EC 2.2.1.6, 4.1.3.18
   TPP + (2S)-2-hydroxy-2-methyl-3-oxobutanoate <=> Pyruvate + 2-Hydroxyethyl-ThPP  (cytosol)
   Genes: (gnl_DSMZ_unitig_0_quiver_consensus_1867799_1866030 or gnl_DSMZ_unitig_0_quiver_consensus_6007914_6006193) and gnl_DSMZ_unitig_0_quiver_consensus_6006188_6005706

7. pyruvate:2-oxobutanoate acetaldehydetransferase (decarboxylating), EC 2.2.1.6, 4.1.3.18
   H+ + Pyruvate + 2-Oxobutyrate => CO2 + 2-Aceto-2-hydroxybutanoate  (cytosol)
   Genes: (gnl_DSMZ_unitig_0_quiver_consensus_1867799_1866030 or gnl_DSMZ_unitig_0_quiver_consensus_6007914_6006193) and gnl_DSMZ_unitig_0_quiver_consensus_6006188_6005706

8. (S)-2-Aceto-2-hydroxybutanoate:NADP+ oxidoreductase (isomerizing), EC 1.1.1.86, 1.1.1.89
   2-Aceto-2-hydroxybutanoate <=> (R)-3-Hydroxy-3-methyl-2-oxopentanoate  (cytosol)
   Genes: gnl_DSMZ_unitig_0_quiver_consensus_6005651_6004638

9. (R)-2,3-Dihydroxy-3-methylpentanoate:NADP+ oxidoreductase (isomerizing), EC 1.1.1.86, 1.1.1.89
   NADP + 2,3-Dihydroxy-3-methylvalerate <=> H+ + NADPH + (R)-3-Hydroxy-3-methyl-2-oxopentanoate  (cytosol)
   Genes: gnl_DSMZ_unitig_0_quiver_consensus_6005651_6004638

10. ketol-acid reductoisomerase (2-Acetolactate), EC 1.1.1.86, 1.1.1.89
   H+ + NADPH + 2-Aceto-2-hydroxybutanoate <=> NADP + 2,3-Dihydroxy-3-methylvalerate  (cytosol)
   Genes: gnl_DSMZ_unitig_0_quiver_consensus_6005651_6004638

11. (R)-2,3-Dihydroxy-3-methylpentanoate hydro-lyase, EC 4.2.1.9
   2,3-Dihydroxy-3-methylvalerate => H2O + 3MOP  (cytosol)
   Genes: gnl_DSMZ_unitig_0_quiver_consensus_5284750_5282948 or gnl_DSMZ_unitig_0_quiver_consensus_6640041_6641873

12. L-Isoleucine:2-oxoglutarate aminotransferase, EC 2.6.1.42
   2-Oxoglutarate + L-Isoleucine <=> L-Glutamate + 3MOP  (cytosol)
   Genes: gnl_DSMZ_unitig_0_quiver_consensus_2555692_2554706
   KEGG R02199; MetaNetX MNXR96228

13. L-Leucine:2-oxoglutarate aminotransferase, EC 2.6.1.42
   2-Oxoglutarate + L-Leucine <=> L-Glutamate + 4MOP  (cytosol)
   Genes: gnl_DSMZ_unitig_0_quiver_consensus_2555692_2554706
   KEGG R01090; MetaNetX MNXR96229

14. L-Valine:2-oxoglutarate aminotransferase, EC 2.6.1.42
   2-Oxoglutarate + L-Valine <=> L-Glutamate + 3-Methyl-2-oxobutanoate  (cytosol)
   Genes: gnl_DSMZ_unitig_0_quiver_consensus_2555692_2554706
   KEGG R01214; MetaNetX MNXR96230

15. dihydroxy-acid dehydratase (2,3-dihydroxy-3-methylpentanoate), EC 4.2.1.9
   2,3-Dihydroxy-3-methylvalerate => H2O + (R)-2-Oxo-3-methylpentanoate  (cytosol)
   Genes: gnl_DSMZ_unitig_0_quiver_consensus_5284750_5282948 or gnl_DSMZ_unitig_0_quiver_consensus_6640041_6641873

16. pyruvate:pyruvate acetaldehydetransferase (decarboxylating), EC 2.2.1.6, 4.1.3.18
   H+ + 2 Pyruvate => CO2 + (2S)-2-hydroxy-2-methyl-3-oxobutanoate  (cytosol)
   Genes: (gnl_DSMZ_unitig_0_quiver_consensus_1867799_1866030 or gnl_DSMZ_unitig_0_quiver_consensus_6007914_6006193) and gnl_DSMZ_unitig_0_quiver_consensus_6006188_6005706

17. (R)-2,3-Dihydroxy-3-methylbutanoate:NADP+ oxidoreductase (isomerizing), EC 1.1.1.86, 1.1.1.89
   NADP + (2R)-2,3-dihydroxy-3-methylbutanoate <=> H+ + NADPH + (2S)-2-hydroxy-2-methyl-3-oxobutanoate  (cytosol)
   Genes: gnl_DSMZ_unitig_0_quiver_consensus_6005651_6004638

18. (S)-2-Acetolactate methylmutase, EC 1.1.1.86, 1.1.1.89
   (2S)-2-hydroxy-2-methyl-3-oxobutanoate <=> 2-Oxo-3-hydroxyisovalerate  (cytosol)
   Genes: gnl_DSMZ_unitig_0_quiver_consensus_6005651_6004638

19. (R)-2,3-Dihydroxy-3-methylbutanoate:NADP+ oxidoreductase (isomerizing), EC 1.1.1.86, 1.1.1.89
   NADP + 2,3-Dihydroxy-isovalerate <=> H+ + NADPH + 2-Oxo-3-hydroxyisovalerate  (cytosol)
   Genes: gnl_DSMZ_unitig_0_quiver_consensus_6005651_6004638

20. 2,3-Dihydroxy-3-methylbutanoate:NADP+ oxidoreductase (isomerizing), EC 1.1.1.86, 1.1.1.89
   H+ + ALCTT + NADPH => NADP + 2,3-Dihydroxy-isovalerate  (cytosol)
   Genes: gnl_DSMZ_unitig_0_quiver_consensus_6005651_6004638
   KEGG R03051; MetaNetX MNXR107913

21. 2,3-Dihydroxy-3-methylbutanoate hydro-lyase, EC 4.2.1.9
   2,3-Dihydroxy-isovalerate => H2O + 3-Methyl-2-oxobutanoate  (cytosol)
   Genes: gnl_DSMZ_unitig_0_quiver_consensus_5284750_5282948 or gnl_DSMZ_unitig_0_quiver_consensus_6640041_6641873
   KEGG R01209; MetaNetX MNXR106867

22. L-threonine ammonia-lyase (2-oxobutanoate-forming), EC 4.3.1.19, 4.2.1.16
   L-Threonine => NH3 + 2-Oxobutyrate  (cytosol)
   Genes: gnl_DSMZ_unitig_0_quiver_consensus_6674814_6673315
   KEGG R00996; MetaNetX MNXR104714

23. (R)-2,3-Dihydroxy-3-methylbutanoate hydro-lyase, EC 4.2.1.9
   (2R)-2,3-dihydroxy-3-methylbutanoate => H2O + 3-Methyl-2-oxobutanoate  (cytosol)
   Genes: gnl_DSMZ_unitig_0_quiver_consensus_5284750_5282948 or gnl_DSMZ_unitig_0_quiver_consensus_6640041_6641873

Genes: gnl_DSMZ_unitig_0_quiver_consensus_1867799_1866030, gnl_DSMZ_unitig_0_quiver_consensus_6007914_6006193, gnl_DSMZ_unitig_0_quiver_consensus_6006188_6005706, gnl_DSMZ_unitig_0_quiver_consensus_2559706_2558714, gnl_DSMZ_unitig_0_quiver_consensus_2608301_2609287, gnl_DSMZ_unitig_0_quiver_consensus_2607208_2608167, gnl_DSMZ_unitig_0_quiver_consensus_1118229_1116856, gnl_DSMZ_unitig_0_quiver_consensus_6522692_6521319, gnl_DSMZ_unitig_0_quiver_consensus_6674814_6673315, gnl_DSMZ_unitig_0_quiver_consensus_2555692_2554706, gnl_DSMZ_unitig_0_quiver_consensus_5284750_5282948, gnl_DSMZ_unitig_0_quiver_consensus_6640041_6641873, gnl_DSMZ_unitig_0_quiver_consensus_6005651_6004638

Subsystem: L-isoleucine biosynthesis I (from threonine)